Valine, leucine, and isoleucine metabolism in Bacillus cereus 03BB108
Subsystem of AGORA2 Bacillus cereus 03BB108, a genome-scale metabolic model of Bacillus cereus 03BB108, version 2.01. It holds 45 reactions and 63 genes.

1. (R)-2,3-Dihydroxy-3-methylpentanoate:NADP+ oxidoreductase, EC 1.1.1.86
   (R)-2,3-Dihydroxy-3-methylpentanoate + NADP+ ⇌ (R)-3-Hydroxy-3-methyl-2-oxopentanoate + H+ + NADPH  (cytosol)
   Genes: (AK40_RS06095 or AK40_RS04155 or WP_000861131.1) or (AK40_RS06095 or WP_000861131.1 or AK40_RS04155)

2. (S)-2-Aceto-2-hydroxybutanoate isomerase, EC 1.1.1.86, 5.4.99.3
   (S)-2-Aceto-2-hydroxybutanoate ⇌ (R)-3-Hydroxy-3-methyl-2-oxopentanoate  (cytosol)
   Genes: (AK40_RS06095 or AK40_RS04155 or WP_000861131.1) or (AK40_RS06095 or WP_000861131.1 or AK40_RS04155)

3. (S)-2-methylbutanoyl-CoA:enzyme N6-(dihydrolipoyl)lysine S-(2-methylbutanoyl)transferase, EC 2.3.1.168
   2-methylbutanoyl-CoA(4-) + dihydrolipoamide ⇌ S-(2-Methylbutanoyl)-dihydrolipoamide + CoA  (cytosol)
   Genes: AK40_RS17625

4. 3-methylbutanoyl-CoA:enzyme N6-(dihydrolipoyl)lysine, EC 2.3.1.168
   dihydrolipoamide + Isovaleryl-CoA ⇌ S-(2-Methylbutanoyl)-dihydrolipoamide + CoA  (cytosol)
   Genes: AK40_RS17625

5. LPAMMBT2, EC 1.2.4.4
   2-Methyl-1-hydroxybutyl-TPP + lipoamide ⇌ S-(2-Methylbutanoyl)-dihydrolipoamide + Thiamine diphosphate  (cytosol)
   Genes: AK40_RS17630 and AK40_RS17635

6. Branched-chain alpha-keto acid dehydrogenase, E1 component, beta subunit (EC 1.2.4.4)
   3-methyl-2-oxobutanoate + H+ + Thiamine diphosphate → 2-Methyl-1-hydroxypropyl-TPP + CO2  (cytosol)
   Genes: AK40_RS17630 and AK40_RS17635

7. LPAMMPT, EC 1.2.4.4
   2-Methyl-1-hydroxypropyl-TPP + lipoamide ⇌ S-(2-Methylpropanoyl)-dihydrolipoamide + Thiamine diphosphate  (cytosol)
   Genes: AK40_RS17630 and AK40_RS17635

8. 2-methylpropanoyl-coa[c]:enzyme N6-(dihydrolipoyl)lysine, EC 2.3.1.168
   dihydrolipoamide + isobutyryl-CoA(4-) ⇌ S-(2-Methylpropanoyl)-dihydrolipoamide + CoA  (cytosol)
   Genes: AK40_RS17625

9. 3 methyl 2 oxopentanoate decarboxylase, EC 1.2.4.4
   3-methyl-2-oxopentanoate + H+ + Thiamine diphosphate → 2-Methyl-1-hydroxybutyl-TPP + CO2  (cytosol)
   Genes: AK40_RS17630 and AK40_RS17635

10. 4-methyl-2-oxopentanoate decarboxylase, EC 1.2.4.4
   4-methyl-2-oxopentanoate + H+ + Thiamine diphosphate → 3-Methyl-1-hydroxybutyl-TPP + CO2  (cytosol)
   Genes: AK40_RS17635 and AK40_RS17630

11. LPAMMBT, EC 1.2.4.4
   3-Methyl-1-hydroxybutyl-TPP + lipoamide ⇌ S-(3-Methylbutanoyl)-dihydrolipoamide + Thiamine diphosphate  (cytosol)
   Genes: AK40_RS17630 and AK40_RS17635

12. (S)-2-Aceto-2-hydroxybutanoate pyruvate-lyase (carboxylating), EC 2.2.1.6
   2-Oxobutanoate + Hydroxy ethyl Thiamin diphosphate ⇌ (S)-2-Aceto-2-hydroxybutanoate + Thiamine diphosphate  (cytosol)
   Genes: ((AK40_RS04145 or AK40_RS06085) and (AK40_RS06090 or AK40_RS04150 or WP_000822948.1)) or (WP_000095860.1 or WP_000816361.1 or WP_001995415.1)

13. pyruvatethiamin diphosphate acetaldehydetransferase, EC 2.2.1.6
   H+ + Pyruvate + Thiamine diphosphate → CO2 + Hydroxy ethyl Thiamin diphosphate  (cytosol)
   Genes: ((AK40_RS06090 or AK40_RS04150 or WP_000822948.1) and (AK40_RS06085 or AK40_RS04145)) or AK40_RS29085 or (AK40_RS16650 and AK40_RS16655) or (WP_000095860.1 or WP_000816361.1 or WP_001995415.1)

14. 2-Acetolactate pyruvate-lyase (carboxylating), EC 2.2.1.6
   (S)-2-Acetolactate + Thiamine diphosphate ⇌ Hydroxy ethyl Thiamin diphosphate + Pyruvate  (cytosol)
   Genes: ((AK40_RS04150 or WP_000822948.1 or AK40_RS06090) and (AK40_RS06085 or AK40_RS04145)) or AK40_RS29085 or (WP_000816361.1 or WP_000095860.1 or WP_001995415.1)

15. acetolactate synthase, EC 2.2.1.6
   H+ + 2 Pyruvate → (S)-2-Acetolactate + CO2  (cytosol)
   Genes: WP_001995415.1 or WP_000095860.1 or WP_000816361.1

16. (S)-2-Acetolactate isomerase, EC 5.4.99.3, 1.1.1.86
   (S)-2-Acetolactate ⇌ 2-Oxo-3-hydroxyisovalerate  (cytosol)
   Genes: AK40_RS06095 or WP_000861131.1 or AK40_RS04155

17. ketol-acid reductoisomerase (2,3-dihydroxy-3-methylbutanoate), EC 1.1.1.86
   (R)-2,3-Dihydroxy-3-methylbutanoate + NADP+ ⇌ 2-Oxo-3-hydroxyisovalerate + H+ + NADPH  (cytosol)
   Genes: (AK40_RS06095 or AK40_RS04155 or WP_000861131.1) or (AK40_RS06095 or WP_000861131.1 or AK40_RS04155)

18. ketol-acid reductoisomerase (2,3-dihydroxy-3-methylbutanoate), EC 1.1.1.86
   (R)-2,3-Dihydroxy-3-methylbutanoate + NADP+ ⇌ (S)-2-Acetolactate + H+ + NADPH  (cytosol)
   Genes: (AK40_RS04155 or WP_000861131.1 or AK40_RS06095) or (WP_000861131.1 or AK40_RS04155 or AK40_RS06095)

19. Lipoamide synthase, EC 1.2.4.1
   S-Acetyldihydrolipoamide + Thiamine diphosphate → Hydroxy ethyl Thiamin diphosphate + lipoamide  (cytosol)
   Genes: AK40_RS16650 and AK40_RS16655

20. 3-hydroxyisobutyryl-CoA hydrolase, EC 3.1.2.4
   (S)-3-Hydroxyisobutyryl-CoA + H2O → 3-hydroxy-2-methylpropanoate + CoA + H+  (cytosol)
   Genes: (AK40_RS08595 or WP_000134899.1) or (WP_000134899.1 or AK40_RS08595)

21. 3 hydroxyisobutyrate dehydrogenase, EC 1.1.1.31
   3-hydroxy-2-methylpropanoate + NAD+ → 2-methyl-3-oxopropanoate + H+ + NADH  (cytosol)
   Genes: (AK40_RS08580 or WP_000719414.1) or (WP_000486385.1 or AK40_RS22170) or (AK40_RS08580 or WP_000719414.1)

22. methylmalonate-semialdehyde dehydrogenase, EC 1.2.1.27
   2-methyl-3-oxopropanoate + CoA + NAD+ → CO2 + NADH + Propanoyl-CoA  (cytosol)
   Genes: AK40_RS09445 or AK40_RS08585

23. (S)-2-methylbutanoyl-CoA:oxygen 2,3-oxidoreductase, EC 1.3.8.1
   2 2-methylbutanoyl-CoA(4-) + O2 → 2 2-methylcrotonoyl-CoA(4-) + 2 H2O  (cytosol)
   Genes: AK40_RS08575 or AK40_RS22160 or AK40_RS23780 or AK40_RS12190 or AK40_RS23785

24. 3-Methylbutanoyl-CoA:(acceptor) 2,3-oxidoreductase, EC 1.3.8.4
   FAD + Isovaleryl-CoA ⇌ 3-methylbut-2-enoyl-CoA(4-) + FADH2  (cytosol)
   Genes: AK40_RS09600

25. Methylcrotonyl-CoA carboxylase, EC 6.4.1.4
   3-methylbut-2-enoyl-CoA(4-) + ATP + Bicarbonate ⇌ trans-3-methylglutaconyl-CoA(5-) + ADP + H+ + phosphate  (cytosol)
   Genes: AK40_RS09605 and AK40_RS09625

26. (S)-3-Hydroxy-3-methylglutaryl-CoA hydro-lyase, EC 4.2.1.18
   Hydroxymethylglutaryl-CoA ⇌ trans-3-methylglutaconyl-CoA(5-) + H2O  (cytosol)
   Genes: AK40_RS09620 or AK40_RS09620

27. acyl-CoA dehydrogenase (Isobutiryl-CoA), EC 1.3.8.1
   2 isobutyryl-CoA(4-) + O2 → 2 2-Methylprop-2-enoyl-CoA + 2 H2O  (cytosol)
   Genes: AK40_RS22160 or AK40_RS23780 or AK40_RS12190 or AK40_RS08575 or AK40_RS23785

28. (2S)-alpha-Leucine 2,3-aminomutase
   L-leucine ⇌ (3R)-beta-Leucine  (cytosol)
   Genes: AK40_RS21300 or WP_001001954.1 or WP_000616715.1

29. dihydroxy-acid dehydratase (2,3-dihydroxy-3-methylbutanoate), EC 4.2.1.9
   (R)-2,3-Dihydroxy-3-methylbutanoate → 3-methyl-2-oxobutanoate + H2O  (cytosol)
   Genes: AK40_RS06100 or WP_001255798.1

30. 3-methyl-2-oxobutanoate synthase, EC 2.3.3.13, 4.1.3.12
   3-Carboxy-3-hydroxy-4-methylpentanoate + CoA + H+ ⇌ 3-methyl-2-oxobutanoate + Acetyl-CoA + H2O  (cytosol)
   Genes: AK40_RS04160 or WP_000721814.1

31. Valine dehydrogenase (NAD+), EC 1.4.1.23
   H2O + NAD+ + L-valine ⇌ 3-methyl-2-oxobutanoate + H+ + NADH + Ammonium  (cytosol)
   Genes: AK40_RS17650 or WP_001162675.1

32. Valine Transaminase, EC 2.6.1.42, 2.6.1.6
   2-Oxoglutarate + L-valine ⇌ 3-methyl-2-oxobutanoate + L-glutamate  (cytosol)
   Genes: AK40_RS06080 or AK40_RS04140

33. Isoleucine Transaminase, EC 2.6.1.42
   2-Oxoglutarate + L-isoleucine ⇌ 3-methyl-2-oxopentanoate + L-glutamate  (cytosol)
   Genes: AK40_RS06080 or AK40_RS04140

34. Leucine Transaminase, EC 2.6.1.42, 2.6.1.6, 2.6.1.67
   2-Oxoglutarate + L-leucine ⇌ 4-methyl-2-oxopentanoate + L-glutamate  (cytosol)
   Genes: AK40_RS04140 or AK40_RS06080

35. Dihydroxy-acid dehydratase (2,3-dihydroxy-3-methylpentanoate), EC 4.2.1.9
   (R)-2,3-Dihydroxy-3-methylpentanoate → 3-methyl-2-oxopentanoate + H2O  (cytosol)
   Genes: AK40_RS06100 or WP_001255798.1

36. (2R,3S)-3-methylmalate:NAD+ oxidoreductase
   D-erythro-3-Methylmalate + NAD+ → 2-Oxobutanoate + CO2 + NADH  (cytosol)
   Genes: AK40_RS04165 or WP_000415359.1

37. 3-isopropylmalate dehydrogenase (EC 1.1.1.85)
   3-Carboxy-2-hydroxy-4-methylpentanoate + NAD+ ⇌ 3-Carboxy-4-methyl-2-oxopentanoate + H+ + NADH  (cytosol)
   Genes: (WP_000415359.1 or AK40_RS04165) or (AK40_RS04165 or WP_000415359.1)

38. 2-Oxo-4-methyl-3-carboxypentanoate decarboxylation, EC 1.1.1.85
   3-Carboxy-4-methyl-2-oxopentanoate + H+ → 4-methyl-2-oxopentanoate + CO2  (cytosol)
   Genes: WP_000415359.1 or AK40_RS04165

39. 3-isopropylmalate dehydratase, EC 4.2.1.33
   3-Carboxy-2-hydroxy-4-methylpentanoate ⇌ 2-Isopropylmaleate + H2O  (cytosol)
   Genes: (AK40_RS04175 or WP_000433205.1) or (WP_001995545.1 or AK40_RS04170) or ((AK40_RS04175 or WP_000433205.1) and (WP_001995545.1 or AK40_RS04170))

40. 2-isopropylmalate hydratase, EC 4.2.1.33
   2-Isopropylmaleate + H2O ⇌ 3-Carboxy-3-hydroxy-4-methylpentanoate  (cytosol)
   Genes: (WP_000433205.1 or AK40_RS04175) or (WP_001995545.1 or AK40_RS04170) or ((WP_000433205.1 or AK40_RS04175) and (WP_001995545.1 or AK40_RS04170))

41. L-leucine:NAD+ oxidoreductase(deaminating) irreversible
   H2O + L-leucine + NAD+ → 4-methyl-2-oxopentanoate + H+ + NADH + Ammonium  (cytosol)
   Genes: AK40_RS17650 or WP_001162675.1

42. ile-L[c]:nad[c]+ oxidoreductase(deaminating) irreversible
   H2O + L-isoleucine + NAD+ → 3-methyl-2-oxopentanoate + H+ + NADH + Ammonium  (cytosol)
   Genes: WP_001162675.1 or AK40_RS17650

43. 2-Methylacetyl-CoA thiolase, EC 2.3.1.16
   2-methylacetoacetyl-CoA(4-) + CoA → Acetyl-CoA + Propanoyl-CoA  (cytosol)
   Genes: AK40_RS23795 or (AK40_RS14935 or AK40_RS22165 or AK40_RS16930)

44. (2R,3S)-2-methylmalyl-CoA hydro-lyase (2-methylfumaryl-CoA-forming)
   L-erythro-3-Methylmalyl-CoA ⇌ H2O + H+ + Mesaconyl-CoA  (cytosol)
   Genes: WP_001995456.1 or WP_000025006.1 or AK40_RS19505 or WP_000454174.1 or WP_000787376.1 or WP_000914178.1 or WP_000445568.1 or WP_000911296.1

45. methylmalonate-semialdehyde dehydrogenase (malonic semialdehyde), EC 1.2.1.27
   CoA + 3-oxopropanoate + NAD+ → Acetyl-CoA + CO2 + NADH  (cytosol)
   Genes: AK40_RS09445 or AK40_RS08585